One subsystem of iFap484 (opencobra/cobratoolbox), a genome-scale metabolic model of an organism or community that the file does not name: 20 reactions and 10 genes.

1. maltose transport via ABC system (periplasm), EC 3.6.3.19
   ATP_C10H16N5O13P3 [cytosol] + H2O_H2O [cytosol] + Maltose_C12H22O11 [extracellular space] → ADP_C10H15N5O10P2 [cytosol] + H+ [cytosol] + Phosphate_H3O4P [cytosol] + Maltose_C12H22O11 [cytosol]
   Genes: FAEPRAA2165_03096

2. maltose O-acetyltransferase, EC 2.3.1.79
   Acetyl-CoA_C23H38N7O17P3S + Maltose_C12H22O11 ⇌ Coenzyme A_C21H36N7O16P3S + Acetyl-maltose_C14H24O12  (cytosol)
   Genes: FAEPRAA2165_02581

3. Amylomaltase (maltotriose), EC 2.4.1.25
   Maltose_C12H22O11 + Maltotriose_C18H32O16 → D-Glucose_C6H12O6 + Maltotetraose_C24H42O21  (cytosol)
   Genes: FAEPRAA2165_01982 and FAEPRAA2165_02644

4. Maltodextrin glucosidase (maltotetraose)
   H2O_H2O + Maltotetraose_C24H42O21 → D-Glucose_C6H12O6 + Maltotriose_C18H32O16  (cytosol)
   Genes: FAEPRAA2165_02265 and FAEPRAA2165_02451

5. Maltodextrin glucosidase (maltotriose), EC 3.2.1.20
   H2O_H2O + Maltotriose_C18H32O16 → D-Glucose_C6H12O6 + Maltose_C12H22O11  (cytosol)
   Genes: FAEPRAA2165_02265 and FAEPRAA2165_02451

6. Amylomaltase (maltotetraose), EC 2.4.1.25
   Maltose_C12H22O11 + Maltotetraose_C24H42O21 → D-Glucose_C6H12O6 + Maltopentaose_C30H52O26  (cytosol)
   Genes: FAEPRAA2165_01982 and FAEPRAA2165_02644

7. Maltodextrin glucosidase (maltopentaose), EC 3.2.1.20, 3.2.1.74
   H2O_H2O + Maltopentaose_C30H52O26 → D-Glucose_C6H12O6 + Maltotetraose_C24H42O21  (cytosol)
   Genes: FAEPRAA2165_02265 and FAEPRAA2165_02451

8. Maltodextrin phosphorylase (maltopentaose), EC 2.4.1.1
   Phosphate_H3O4P + Maltopentaose_C30H52O26 ⇌ D-Glucose 1-phosphate_C6H13O9P + Maltotetraose_C24H42O21  (cytosol)
   Genes: FAEPRAA2165_01408 and FAEPRAA2165_03203

9. Maltodextrin phosphorylase (maltohexaose), EC 2.4.1.1
   Phosphate_H3O4P + Maltohexaose_C36H62O31 ⇌ D-Glucose 1-phosphate_C6H13O9P + Maltopentaose_C30H52O26  (cytosol)
   Genes: FAEPRAA2165_01408 and FAEPRAA2165_03203

10. Maltodextrin phosphorylase (maltoheptaose), EC 2.4.1.1
   Phosphate_H3O4P + Maltoheptaose_C42H72O36 ⇌ D-Glucose 1-phosphate_C6H13O9P + Maltohexaose_C36H62O31  (cytosol)
   Genes: FAEPRAA2165_01408 and FAEPRAA2165_03203

11. Maltodextrin glucosidase (maltohexaose), EC 3.2.1.20
   H2O_H2O + Maltohexaose_C36H62O31 → D-Glucose_C6H12O6 + Maltopentaose_C30H52O26  (cytosol)
   Genes: FAEPRAA2165_02265 and FAEPRAA2165_02451

12. Amylomaltase (maltopentaose), EC 2.4.1.25
   Maltose_C12H22O11 + Maltopentaose_C30H52O26 → D-Glucose_C6H12O6 + Maltohexaose_C36H62O31  (cytosol)
   Genes: FAEPRAA2165_01982 and FAEPRAA2165_02644

13. Amylomaltase (maltohexaose), EC 2.4.1.25
   Maltose_C12H22O11 + Maltohexaose_C36H62O31 → D-Glucose_C6H12O6 + Maltoheptaose_C42H72O36  (cytosol)
   Genes: FAEPRAA2165_01982 and FAEPRAA2165_02644

14. Maltodextrin glucosidase (maltoheptaose), EC 3.2.1.20
   H2O_H2O + Maltoheptaose_C42H72O36 → D-Glucose_C6H12O6 + Maltohexaose_C36H62O31  (cytosol)
   Genes: FAEPRAA2165_02265 and FAEPRAA2165_02451

15. maltose transport via PEP:Pyr PTS (periplasm)
   Phosphoenolpyruvate_C3H5O6P [cytosol] + Maltose_C12H22O11 [extracellular space] → Pyruvate_C3H4O3 [cytosol] + Maltose 6'-phosphate_C12H23O14P [cytosol]
   Genes: FAEPRAA2165_00287 and FAEPRAA2165_00657

16. Maltotriose transport via ABC system (periplasm), EC 3.6.3
   ATP_C10H16N5O13P3 [cytosol] + H2O_H2O [cytosol] + Maltotriose_C18H32O16 [extracellular space] → ADP_C10H15N5O10P2 [cytosol] + H+ [cytosol] + Phosphate_H3O4P [cytosol] + Maltotriose_C18H32O16 [cytosol]
   Genes: FAEPRAA2165_03096

17. maltotetraose transport via ABC system (periplasm), EC 3.6.3
   ATP_C10H16N5O13P3 [cytosol] + H2O_H2O [cytosol] + Maltotetraose_C24H42O21 [extracellular space] → ADP_C10H15N5O10P2 [cytosol] + H+ [cytosol] + Phosphate_H3O4P [cytosol] + Maltotetraose_C24H42O21 [cytosol]
   Genes: FAEPRAA2165_03096

18. maltohexaose transport via ABC system (periplasm)
   ATP_C10H16N5O13P3 [cytosol] + H2O_H2O [cytosol] + Maltohexaose_C36H62O31 [extracellular space] → ADP_C10H15N5O10P2 [cytosol] + H+ [cytosol] + Phosphate_H3O4P [cytosol] + Maltohexaose_C36H62O31 [cytosol]
   Genes: FAEPRAA2165_03096

19. maltopentaose transport via ABC system (periplasm)
   ATP_C10H16N5O13P3 [cytosol] + H2O_H2O [cytosol] + Maltopentaose_C30H52O26 [extracellular space] → ADP_C10H15N5O10P2 [cytosol] + H+ [cytosol] + Phosphate_H3O4P [cytosol] + Maltopentaose_C30H52O26 [cytosol]
   Genes: FAEPRAA2165_03096

20. 1,4-alpha-D-glucan transport via ABC system (periplasm)
   ATP_C10H16N5O13P3 [cytosol] + H2O_H2O [cytosol] + 1,4-alpha-D-glucan_C36H62O31 [extracellular space] → ADP_C10H15N5O10P2 [cytosol] + H+ [cytosol] + Phosphate_H3O4P [cytosol] + 1,4-alpha-D-glucan_C36H62O31 [cytosol]
   Genes: FAEPRAA2165_03096

Genes: FAEPRAA2165_03096, FAEPRAA2165_00287, FAEPRAA2165_00657, FAEPRAA2165_02581, FAEPRAA2165_02265, FAEPRAA2165_02451, FAEPRAA2165_01408, FAEPRAA2165_03203, FAEPRAA2165_01982, FAEPRAA2165_02644

Subsystem: Maltose and Maltopentaose and Maltotetraose and Maltotriose